AGORA2 Escherichia coli P0302308 1: Ubiquinone and other terpenoid-quinone biosynthesis
Organism: Escherichia coli P0302308 1
28 reactions and 17 genes.

1. oxidoreductase, EC 1.14.13.-
   2-Octaprenyl-3-methyl-6-methoxy-1,4-benzoquinone + Nicotinamide adenine dinucleotide phosphate - reduced + O2 -> Water + Nicotinamide adenine dinucleotide phosphate + 2-Octaprenyl-3-methyl-5-hydroxy-6-methoxy-1,4-benzoquinone  (cytosol)
   Genes: 1116153.3.1237_16.peg

2. 3-demethylubiquinone-9 3-o-methyltransferase, EC 2.1.1.64
   S-Adenosyl-L-methionine + 2-Octaprenyl-3-methyl-5-hydroxy-6-methoxy-1,4-benzoquinone <-> S-Adenosyl-L-homocysteine + Ubiquinone-8  (cytosol)
   Genes: 1116153.3.3107_11.peg or 1116153.3.3107_11.peg

3. S-adenosylmethione,2-demthylmenaquinone methyltransferase (menaquinone 7)
   S-Adenosyl-L-homocysteine + Menaquinol 7 + Nicotinamide adenine dinucleotide phosphate -> 2-Demethylmenaquinone 7 + S-Adenosyl-L-methionine + Nicotinamide adenine dinucleotide phosphate - reduced  (cytosol)

4. 1,4-dihydroxy-2-naphthoate polyprenyltransferase, EC 2.5.1.74
   2-Demethylmenaquinone 7 + Carbon dioxide + Nicotinamide adenine dinucleotide - reduced + Diphosphate -> 1,4-Dihydroxy-2-naphthoate + all-trans-Heptaprenyl diphosphate + Nicotinamide adenine dinucleotide  (cytosol)

5. 1,4-dihydroxy-2-naphthoate octaprenyltransferase
   1,4-Dihydroxy-2-naphthoate + all-trans-Octaprenyl diphosphate -> 2-Demethylmenaquinone 8 + Carbon dioxide + proton + Diphosphate  (cytosol)
   Genes: 1116153.3.4883.peg

6. S-adenosylmethione:2-demthylmenaquinone methyltransferase (menaquinone 8)
   2-Demethylmenaquinone 8 + S-Adenosyl-L-methionine <-> S-Adenosyl-L-homocysteine + proton + Menaquinone 8  (cytosol)
   Genes: 1116153.3.4782.peg

7. 1,4-dihydroxy-2-naphthoate octaprenyltransferase, EC 2.5.1.74
   1,4-Dihydroxy-2-naphthoate + proton + all-trans-Octaprenyl diphosphate -> 2-Demethylmenaquinol 8 + Carbon dioxide + Diphosphate  (cytosol)

8. S-adenosylmethione:2-demthylmenaquinole methyltransferase (menaquinone 8), EC 2.1.1.163
   2-Demethylmenaquinol 8 + S-Adenosyl-L-methionine -> S-Adenosyl-L-homocysteine + proton + Menaquinol 8  (cytosol)

9. 3-Dimethylubiquinonol 3-methyltransferase, EC 2.1.1.64
   2-Octaprenyl-3-methyl-5-hydroxy-6-methoxy-1,4-benzoquinol + S-Adenosyl-L-methionine -> S-Adenosyl-L-homocysteine + proton + Ubiquinol-8  (cytosol)

10. 2-octaprenyl-6-hydroxyphenol methylase, EC 2.1.1.222, 2.1.1.64
   2-Octaprenyl-6-hydroxyphenol + S-Adenosyl-L-methionine -> 2-Octaprenyl-6-methoxyphenol + S-Adenosyl-L-homocysteine + proton  (cytosol)
   Genes: 1116153.3.3107_11.peg or 1116153.3.3107_11.peg

11. 2-octaprenyl-6-methoxyphenol hydroxylase, EC 1.14.13.-
   2-Octaprenyl-6-methoxyphenol + O2 -> 2-Octaprenyl-6-methoxy-1,4-benzoquinone + Water  (cytosol)
   Genes: 1116153.3.3830.peg

12. 2-octaprenyl-6-methoxyphenol hydroxylase (anaerobic), EC 1.14.13.-
   2-Octaprenyl-6-methoxyphenol + 2 ATP + 3 Water + Nicotinamide adenine dinucleotide -> 2-Octaprenyl-6-methoxy-1,4-benzoquinol + 2 ADP + 3 proton + Nicotinamide adenine dinucleotide - reduced + 2 hydrogenphosphate  (cytosol)

13. 2-Octaprenyl-6-methoxy-benzoquinol methylase, EC 2.1.1.201
   2-Octaprenyl-6-methoxy-1,4-benzoquinol + S-Adenosyl-L-methionine -> 2-Octaprenyl-3-methyl-6-methoxy- 1,4-benzoquinol + S-Adenosyl-L-homocysteine + proton  (cytosol)

14. 2-Octaprenyl-3-methyl-6-methoxy-1,4-benzoquinol hydroxylase (anaerobic), EC 1.14.13.-
   2-Octaprenyl-3-methyl-6-methoxy- 1,4-benzoquinol + 2 ATP + 3 Water + Nicotinamide adenine dinucleotide -> 2-Octaprenyl-3-methyl-5-hydroxy-6-methoxy-1,4-benzoquinol + 2 ADP + 3 proton + Nicotinamide adenine dinucleotide - reduced + 2 hydrogenphosphate  (cytosol)

15. Chorismate pyruvate lyase, EC 4.1.3.40
   chorismate -> 4-hydroxybenzoate + Pyruvate  (cytosol)
   Genes: 1116153.3.4998_1.peg

16. Hydroxybenzoate octaprenyltransferase, EC 2.5.1.39
   4-hydroxybenzoate + all-trans-Octaprenyl diphosphate -> 3-Octaprenyl-4-hydroxybenzoate + Diphosphate  (cytosol)
   Genes: 1116153.3.4999_4.peg

17. Octaprenyl-hydroxybenzoate decarboxylase, EC 4.1.1.-
   3-Octaprenyl-4-hydroxybenzoate + proton -> 2-Octaprenylphenol + Carbon dioxide  (cytosol)
   Genes: 1116153.3.4790_6.peg

18. R04987, EC 1.14.13.-
   2-Octaprenylphenol + proton + Nicotinamide adenine dinucleotide phosphate - reduced + O2 -> 2-Octaprenyl-6-hydroxyphenol + Water + Nicotinamide adenine dinucleotide phosphate  (cytosol)
   Genes: 1116153.3.3829.peg

19. 2-Octaprenylphenol hydroxylase (anaerobic)
   2-Octaprenylphenol + 2 ATP + 3 Water + Nicotinamide adenine dinucleotide -> 2-Octaprenyl-6-hydroxyphenol + 2 ADP + 3 proton + Nicotinamide adenine dinucleotide - reduced + 2 hydrogenphosphate  (cytosol)

20. 2 succinyl 6 hydroxy 2 4 cyclohexadiene 1 carboxylate synthase, EC 4.2.99.20, 2.2.1.9
   2-Oxoglutarate + proton + Isochorismate <-> 2-Succinyl-6-hydroxy-2,4-cyclohexadiene-1-carboxylate + Carbon dioxide + Pyruvate  (cytosol)

21. O-succinylbenzoate-CoA synthase, EC 4.2.1.-
   2-Succinyl-6-hydroxy-2,4-cyclohexadiene-1-carboxylate -> Water + o-Succinylbenzoate  (cytosol)
   Genes: 1116153.3.3135.peg

22. o-succinylbenzoate-CoA ligase, EC 6.2.1.26
   ATP + Coenzyme A + o-Succinylbenzoate -> AMP + Diphosphate + O-Succinylbenzoyl-CoA  (cytosol)
   Genes: 1116153.3.3134.peg

23. 1,4-dihydroxy-2-naphthoyl-CoA synthase
   proton + O-Succinylbenzoyl-CoA -> 1,4-Dihydroxy-2-naphthoyl-CoA + Water  (cytosol)
   Genes: ECP03023081_RS15810

24. 1,4-dihydroxy-2-naphthoyl-CoA hydrolase
   1,4-Dihydroxy-2-naphthoyl-CoA + Water -> Coenzyme A + 1,4-Dihydroxy-2-naphthoate + proton  (cytosol)
   Genes: 1116153.3.2539.peg

25. naphthoate synthase, EC 4.1.3.36
   O-Succinylbenzoyl-CoA -> Coenzyme A + 1,4-Dihydroxy-2-naphthoate  (cytosol)
   Genes: 1116153.3.3136.peg

26. isochorismate synthase, EC 5.4.99.6
   chorismate <-> Isochorismate  (cytosol)
   Genes: 1116153.3.3139.peg

27. 2-succinyl-5-enolpyruvyl-6-hydroxy-3-cyclohexene-1-carboxylic-acid synthase, EC 2.2.1.9
   2-Oxoglutarate + proton + Isochorismate -> 2-Succinyl-5-enolpyruvyl-6-hydroxy-3-cyclohexene-1-carboxylate + Carbon dioxide  (cytosol)
   Genes: 1116153.3.3138.peg

28. 2-succinyl-6-hydroxy-2,4-cyclohexadiene-1-carboxylate synthase, EC 4.2.99.20
   2-Succinyl-5-enolpyruvyl-6-hydroxy-3-cyclohexene-1-carboxylate -> 2-Succinyl-6-hydroxy-2,4-cyclohexadiene-1-carboxylate + Pyruvate  (cytosol)
   Genes: 1116153.3.3137.peg

Genes: 1116153.3.1237_16.peg, 1116153.3.3830.peg, 1116153.3.4782.peg, 1116153.3.4998_1.peg, 1116153.3.4883.peg, ECP03023081_RS15810, 1116153.3.3107_11.peg, 1116153.3.4999_4.peg, 1116153.3.3139.peg, 1116153.3.2539.peg, 1116153.3.3829.peg, 1116153.3.3136.peg, 1116153.3.4790_6.peg, 1116153.3.3138.peg, 1116153.3.3137.peg, 1116153.3.3134.peg, 1116153.3.3135.peg